C_acetobutylicum (DriesClose/Validation-PaRMMoSaHN): chorismate biosynthesis from 3-dehydroquinate
Organism: an organism or community that the file does not name
6 reactions and 5 genes.

1. ATP:shikimate 3-phosphotransferase, EC 2.7.1.71
   ATP + Shikimate → H+ + ADP + 3-phosphoshikimate  (cytosol)
   Genes: BCPNCO_04750

2. Phosphoenolpyruvate:3-phosphoshikimate 5-O-(1-carboxyvinyl)-transferase, EC 2.5.1.19
   Phosphoenolpyruvate + 3-phosphoshikimate ⇌ Phosphate + 5-O--1-Carboxyvinyl-3-phosphoshikimate  (cytosol)
   Genes: BCPNCO_04735

3. 5-O-(1-Carboxyvinyl)-3-phosphoshikimate phosphate-lyase (chorismate-forming), EC 4.2.3.5, 4.6.1.4
   5-O--1-Carboxyvinyl-3-phosphoshikimate → Phosphate + Chorismate  (cytosol)
   Genes: BCPNCO_04740

4. Shikimate:NADP+ 3-oxidoreductase, EC 1.1.1.25
   NADP + Shikimate ⇌ H+ + NADPH + 3-Dehydroshikimate  (cytosol)
   Genes: BCPNCO_04745

5. Shikimate:NADP+ 5-oxidoreductase, EC 1.1.1.25
   NADP + Shikimate ⇌ H+ + NADPH + 5-Dehydroshikimate  (cytosol)
   Genes: BCPNCO_04745

6. 3-Dehydroquinate hydro-lyase, EC 4.2.1.10
   5-Dehydroquinate → H2O + 3-Dehydroshikimate  (cytosol)
   Genes: BCPNCO_04755